Organism: Bos taurus
Category: Metabolic
Propagated by homology from PW026300

Reactions among these elements:
1. Dihydroxyacetone phosphate + NADH => Glycerol 3-phosphate + NAD; catalyst: Glycerol-3-phosphate dehydrogenase [NAD(+)], cytoplasmic (GPD1)
2. Adrenoyl-CoA + Glycerol 3-phosphate => Coenzyme A + LysoPA(22:4(7Z,10Z,13Z,16Z)/0:0); catalyst: Glycerol-3-phosphate acyltransferase (GNPAT)
3. LysoPA(22:4(7Z,10Z,13Z,16Z)/0:0) + Clupanodonoyl-CoA => Coenzyme A + PA(22:4(7Z,10Z,13Z,16Z)/22:5(7Z,10Z,13Z,16Z,19Z)); catalyst: 1-Acyl-sn-glycerol-3-phosphate acyltransferase (AGPAT1)
4. PA(22:4(7Z,10Z,13Z,16Z)/22:5(7Z,10Z,13Z,16Z,19Z)) + Water => DG(22:4(7Z,10Z,13Z,16Z)/22:5(7Z,10Z,13Z,16Z,19Z)/0:0) + Phosphate; catalyst: Phosphatidate phosphatase
5. DG(22:4(7Z,10Z,13Z,16Z)/22:5(7Z,10Z,13Z,16Z,19Z)/0:0) + Eicosapentaenoyl-CoA => TG(22:4(7Z,10Z,13Z,16Z)/22:5(7Z,10Z,13Z,16Z,19Z)/20:5(5Z,8Z,11Z,14Z,17Z)) + Coenzyme A; catalyst: Diacylglycerol O-acyltransferase

Proteins:
Glycerol-3-phosphate dehydrogenase [NAD(+)], cytoplasmic (GPD1, Q5EA88)

Metabolites:
Adrenoyl-CoA; Clupanodonoyl-CoA; Coenzyme A; DG(22:4(7Z,10Z,13Z,16Z)/22:5(7Z,10Z,13Z,16Z,19Z)/0:0); Dihydroxyacetone phosphate; Eicosapentaenoyl-CoA; Glycerol 3-phosphate; Hydrogen Ion; LysoPA(22:4(7Z,10Z,13Z,16Z)/0:0); NAD; NADH; PA(22:4(7Z,10Z,13Z,16Z)/22:5(7Z,10Z,13Z,16Z,19Z)); Phosphate; TG(22:4(7Z,10Z,13Z,16Z)/22:5(7Z,10Z,13Z,16Z,19Z)/20:5(5Z,8Z,11Z,14Z,17Z)); Water

Summary:
A triglyceride (TG, triacylglycerol, TAG, or triacylglyceride) is an ester derived from glycerol and three fatty acids. Triglycerides are the main constituents of body fat in humans and other animals, as well as vegetable fat. They are also present in the blood to enable the bidirectional transference of adipose fat and blood glucose from the liver, and are a major component of human skin oils. (Wikipedia) De novo biosynthesis of triglycerides is also known as the phosphatidic acid pathway, and it is mainly associated with the liver and adipose tissue. All membrane-localized enzymes are coloured dark green in the image. First, dihydroxyacetone phosphate (or glycerone phosphate) from glycolysis is used by the cytosolic enzyme glycerol-3-phosphate dehydrogenase [NAD(+)] to synthesize sn-glycerol 3-phosphate. Second, the mitochondrial outer membrane enzyme glycerol-3-phosphate acyltransferase esterifies an acyl-group to the sn-1 position of sn-glycerol 3-phosphate to form 1-acyl-sn-glycerol 3-phosphate (lysophosphatidic acid or LPA). The next three steps are localized to the endoplasmic reticulum membrane. The enzyme 1-acyl-sn-glycerol-3-phosphate acyltransferase converts LPA into phosphatidic acid (1,2-diacyl-sn-glycerol 3-phosphate) by esterifying an acyl-group to the sn-2 position of the glycerol backbone. Next, magnesium-dependent phosphatidate phosphatase catalyzes the conversion of phosphatidic acid into diacylglycerol. Last, the enzyme diacylglycerol O-acyltransferase synthesizes triacylglycerol from diacylglycerol and a fatty acyl-CoA.

Pathway: De Novo Triacylglycerol Biosynthesis TG(22:4(7Z,10Z,13Z,16Z)/22:5(7Z,10Z,13Z,16Z,19Z)/20:5(5Z,8Z,11Z,14Z,17Z)) (PW159325)